One subsystem of Path2Models BMID000000140789, a genome-scale metabolic model of Cyanothece sp. (strain ATCC 51142): 19 reactions and 12 genes.
The model assigns no subsystems; reactions are grouped by the KEGG pathway of their KEGG reaction, so a group may be only a fragment of its pathway. Arrows are two-way because the pipeline did not curate directions.

- (6R)-5,10-methylenetetrahydrofolate + dUMP ⇌ dTMP + dihydrofolate(2-) in the intracellular. 5,10-Methylenetetrahydrofolate:dUMP C-methyltransferase (EC 2.1.1.45), encoded by cce_0382. KEGG R02101.
- (6R)-5,10-methylenetetrahydrofolate + H2O + glycine ⇌ L-serine + (6S)-5,6,7,8-tetrahydrofolate in the intracellular. 5,10-Methylenetetrahydrofolate:glycine hydroxymethyltransferase (EC 2.1.2.1), encoded by cce_3951 or cce_4346. KEGG R00945.
- H(+) + N(2)-formyl-N(1)-(5-phospho-D-ribosyl)glycinamide(2-) + (6S)-5,6,7,8-tetrahydrofolate ⇌ 10-formyltetrahydrofolate(2-) + N(1)-(5-phospho-D-ribosyl)glycinamide(1-) in the intracellular. 10-Formyltetrahydrofolate:5'-phosphoribosylglycinamide formyltransferase (EC 2.1.2.2), encoded by cce_0426 or cce_4354. KEGG R04325.
- 10-formyltetrahydrofolate(2-) + 5-amino-1-(5-phospho-D-ribosyl)imidazole-4-carboxamide(2-) ⇌ 5-formamido-1-(5-phospho-D-ribosyl)imidazole-4-carboxamide(2-) + (6S)-5,6,7,8-tetrahydrofolate in the intracellular. 10-Formyltetrahydrofolate:5'-phosphoribosyl-5-amino-4-imidazolecarboxamide formyltransferase (EC 2.1.2.3), encoded by cce_4354 or cce_0426. KEGG R04560.
- NH4(+) + dihydrolipoylprotein + (6R)-5,10-methylenetetrahydrofolate ⇌ (6S)-5,6,7,8-tetrahydrofolate + S(8)-aminomethyldihydrolipoylprotein in the intracellular. S-aminomethyldihydrolipoylprotein:(6S)-tetrahydrofolate aminomethyltransferase (ammonia-forming) (EC 2.1.2.10), encoded by cce_4346 or cce_3951. KEGG R04125.
- L-methionine zwitterion + (6S)-5,6,7,8-tetrahydrofolate ⇌ homocysteine zwitterion + 5-methyltetrahydrofolate(2-) in the intracellular. 5-Methyltetrahydrofolate:L-homocysteine S-methyltransferase (EC 2.1.1.13, 2.1.1.14), encoded by cce_0077 or cce_4821. KEGG R00946.
- H(+) + (6R)-5,10-methylenetetrahydrofolate + NADPH ⇌ 5-methyltetrahydrofolate(2-) + NADP(+) in the intracellular. 5-methyltetrahydrofolate:NADP+ oxidoreductase (EC 1.5.1.20, 1.7.99.5), encoded by cce_3533. KEGG R01224.
- H(+) + NADH(2-) + (6R)-5,10-methylenetetrahydrofolate ⇌ 5-methyltetrahydrofolate(2-) + NAD(+) in the intracellular. 5-methyltetrahydrofolate:NAD+ oxidoreductase (EC 1.5.1.20), encoded by cce_3533. KEGG R07168.
- 2 H(+) + 2 reduced ferredoxin + (6R)-5,10-methylenetetrahydrofolate ⇌ 2 oxidized ferredoxin + 5-methyltetrahydrofolate(2-) in the intracellular. 5-methyltetrahydrofolate:ferredoxin oxidoreductase (EC 1.5.7.1), encoded by cce_3533. KEGG R01217.
- (6R)-5,10-methylenetetrahydrofolate + NAD(+) ⇌ NADH(2-) + (6R)-5,10-methenyltetrahydrofolate in the intracellular. 5,10-methylenetetrahydrofolate:NAD+ oxidoreductase (EC 1.5.1.15, 1.5.1.5), encoded by cce_0811. KEGG R01218.
- H2O + N(1)-(5-phospho-D-ribosyl)glycinamide(1-) + (6R)-5,10-methenyltetrahydrofolate ⇌ 2 H(+) + N(2)-formyl-N(1)-(5-phospho-D-ribosyl)glycinamide(2-) + (6S)-5,6,7,8-tetrahydrofolate in the intracellular. R04326 (EC 2.1.2.2), encoded by cce_0426. KEGG R04326.
- H2O + 10-formyltetrahydrofolate(2-) ⇌ H(+) + formate + (6S)-5,6,7,8-tetrahydrofolate in the intracellular. 10-Formyltetrahydrofolate amidohydrolase (EC 3.5.1.10), encoded by cce_0404. KEGG R00944.
- ATP + formate + (6S)-5,6,7,8-tetrahydrofolate ⇌ 10-formyltetrahydrofolate(2-) + ADP + phosphate in the intracellular. Formate:tetrahydrofolate ligase (ADP-forming) (EC 3.5.4.9, 6.3.4.3), encoded by cce_0426 or cce_4354. KEGG R00943.
- H2O + (6R)-5,10-methenyltetrahydrofolate ⇌ H(+) + 10-formyltetrahydrofolate(2-) in the intracellular. 5,10-Methenyltetrahydrofolate 5-hydrolase (decyclizing) (EC 3.5.4.9, 6.3.4.3), encoded by cce_0811. KEGG R01655.
- (6S)-5,6,7,8-tetrahydrofolate + N-formylmethionyl-tRNA(fMet) ⇌ 10-formyltetrahydrofolate(2-) + Met-tRNA(Met) in the intracellular. 10-Formyltetrahydrofolate:L-methionyl-tRNA N-formyltransferase (EC 2.1.2.9), encoded by cce_0949. KEGG R03940.
- D-alanine zwitterion + (6R)-5,10-methylenetetrahydrofolate + H2O ⇌ 2-methylserine zwitterion + (6S)-5,6,7,8-tetrahydrofolate in the intracellular. 5,10-Methylenetetrahydrofolate:D-alanine 2-hydroxymethyltransferase (EC 2.1.2.7), encoded by cce_3951 or cce_4346. KEGG R01225.
- (6R)-5,10-methylenetetrahydrofolate + NADP(+) ⇌ (6R)-5,10-methenyltetrahydrofolate + NADPH in the intracellular. 5,10-methylenetetrahydrofolate:NADP+ oxidoreductase (EC 1.5.1.5), encoded by cce_0811. KEGG R01220.
- H(+) + ATP + 5-Formyltetrahydrofolate ⇌ H(+) + (6R)-5,10-methenyltetrahydrofolate + ADP + phosphate in the intracellular. 5-Formyltetrahydrofolate cyclo-ligase (ADP-forming) (EC 6.3.3.2), encoded by cce_2949. KEGG R02301.
- H2O + (6R)-5,10-methenyltetrahydrofolate ⇌ H(+) + 5-Formyltetrahydrofolate in the intracellular. S-Aminomethyldihydrolipoylprotein:(6S)-tetrahydrofolate aminomethyltransferase (ammonia-forming) (EC 2.1.2.10), encoded by cce_4346. KEGG R02300.

Subsystem: One carbon pool by folate